AGORA2 Campylobacter jejuni subsp jejuni LMG 23211: CoA synthesis
Organism: Campylobacter jejuni subsp jejuni LMG 23211
12 reactions and 9 genes.

1. acyl-carrier protein synthase, EC 2.7.8.7
   apoprotein + CoA → acyl carrier protein + H+ + adenosine 3,5-bismonophosphate(4-)  (cytosol)
   Genes: CJE96_RS08360

2. ATP:Pantothenate 4-Phosphotransferase, EC 2.7.1.33
   ATP + pantetheine ⇌ ADP + H+ + Pantetheine 4-phosphate  (cytosol)
   Genes: 889238.3.1310_9.peg

3. Phosphopantetheine Adenylyltransferase (Ec 2.7.7.3)
   ATP + H+ + Pantetheine 4-phosphate → Dephospho-CoA + Diphosphate  (cytosol)
   Genes: 889238.3.1606_15.peg

4. Dephospho Coenzyme A Kinase, EC 2.7.1.24
   ATP + Dephospho-CoA → ADP + CoA + H+  (cytosol)
   Genes: 889238.3.422_12.peg

5. 2 dehydropantoate formaldehyde lyase 3 methyl 2 oxobutanoate forming
   2-Dehydropantoate ⇌ 3-methyl-2-oxobutanoate + formaldehyde  (cytosol)
   Genes: CJE96_RS02185

6. 3-methyl-2-oxobutanoate hydroxymethyltransferase, EC 2.1.2.11
   3-methyl-2-oxobutanoate + H2O + 5,10-Methylenetetrahydrofolate → 2-Dehydropantoate + 5,6,7,8-Tetrahydrofolate  (cytosol)
   Genes: CJE96_RS02185

7. 2 dehydropantoate 2 reductase, EC 1.1.1.169
   2-Dehydropantoate + H+ + NADPH ⇌ NADP+ + (R)-Pantoate  (cytosol)
   Genes: CJE96_RS01705 or WP_002921147.1

8. pantothenate synthase, EC 6.3.2.1
   beta-alanine + ATP + (R)-Pantoate → AMP + H+ + (R)-Pantothenate + Diphosphate  (cytosol)

9. Pantothenate Kinase, EC 2.7.1.33
   ATP + (R)-Pantothenate → D-4-Phosphopantothenate + ADP + H+  (cytosol)
   Genes: 889238.3.1310_9.peg

10. Phosphopantothenate-Cysteine Ligase, EC 6.3.2.-, 6.3.2.5
   D-4-Phosphopantothenate + ATP + L-cysteine → N-((R)-4-Phosphopantothenoyl)-L-cysteine + AMP + H+ + Diphosphate  (cytosol)
   Genes: CJE96_RS04115

11. Phosphopantothenoylcysteine Decarboxylase, EC 4.1.1.36
   N-((R)-4-Phosphopantothenoyl)-L-cysteine + H+ → CO2 + Pantetheine 4-phosphate  (cytosol)
   Genes: 889238.3.906.peg

12. (R)-4-Phosphopantothenate:L-Cysteine Ligase Ec:6.3.2.5
   D-4-Phosphopantothenate + CTP + L-cysteine → N-((R)-4-Phosphopantothenoyl)-L-cysteine + CMP + H+ + Diphosphate  (cytosol)
   Genes: 889238.3.906.peg

Genes: CJE96_RS02185, CJE96_RS08360, 889238.3.422_12.peg, CJE96_RS01705, WP_002921147.1, 889238.3.1310_9.peg, 889238.3.906.peg, CJE96_RS04115, 889238.3.1606_15.peg